One subsystem of Glutamicibacter_sp_S15_bc15_testmultiplegenomes (TheMEMOLab/SalmonMicrobialGenomeAtlas_SMGA), a genome-scale metabolic model of an organism or community that the file does not name: 12 reactions and 27 genes.
The model file names no subsystems; reactions are grouped by the subsystem or pathway that their identifiers have in BiGG, VMH, KEGG or MetaCyc, so a group may be only a fragment of its pathway.

1. Acetyl CoA acetyl CoA C acetyltransferase, EC 2.3.1.9
   2 Acetyl-CoA → CoA + Acetoacetyl-CoA  (cytosol)
   Genes: (Glutamicibacter_sp._S15_bc15__testmultiplegenomes.RAST.CDS.2751 or Glutamicibacter_sp._S15_bc15__testmultiplegenomes.RAST.CDS.3104 or Glutamicibacter_sp._S15_bc15__testmultiplegenomes.RAST.CDS.944 or Glutamicibacter_sp._S15_bc15__testmultiplegenomes.RAST.CDS.3791) or (Glutamicibacter_sp._S15_bc15__testmultiplegenomes.RAST.CDS.2751 or Glutamicibacter_sp._S15_bc15__testmultiplegenomes.RAST.CDS.3104 or Glutamicibacter_sp._S15_bc15__testmultiplegenomes.RAST.CDS.944 or Glutamicibacter_sp._S15_bc15__testmultiplegenomes.RAST.CDS.2870 or Glutamicibacter_sp._S15_bc15__testmultiplegenomes.RAST.CDS.3791 or Glutamicibacter_sp._S15_bc15__testmultiplegenomes.RAST.CDS.2363) or Glutamicibacter_sp._S15_bc15__testmultiplegenomes.RAST.CDS.470

2. S 3 Hydroxybutanoyl CoA NAD plus oxidoreductase, EC 1.1.1.211, 1.1.1.35
   NAD+ + (S)-3-Hydroxybutanoyl-CoA ⇌ H+ + NADH + Acetoacetyl-CoA  (cytosol)
   Genes: (Glutamicibacter_sp._S15_bc15__testmultiplegenomes.RAST.CDS.1133 or Glutamicibacter_sp._S15_bc15__testmultiplegenomes.RAST.CDS.2871 or Glutamicibacter_sp._S15_bc15__testmultiplegenomes.RAST.CDS.3340 or Glutamicibacter_sp._S15_bc15__testmultiplegenomes.RAST.CDS.2637 or Glutamicibacter_sp._S15_bc15__testmultiplegenomes.RAST.CDS.17) or (Glutamicibacter_sp._S15_bc15__testmultiplegenomes.RAST.CDS.3341 or Glutamicibacter_sp._S15_bc15__testmultiplegenomes.RAST.CDS.2871)

3. Palmitoyl CoA oxygen 2 oxidoreductase, EC 1.3.3.6, 1.3.8.9, 1.3.99.-
   H+ + FAD + Palmitoyl-CoA (n-C16:0CoA) ⇌ FADH2 + Trans-Hexadec-2-enoyl-CoA  (cytosol)
   Genes: (Glutamicibacter_sp._S15_bc15__testmultiplegenomes.RAST.CDS.787 or Glutamicibacter_sp._S15_bc15__testmultiplegenomes.RAST.CDS.297 or Glutamicibacter_sp._S15_bc15__testmultiplegenomes.RAST.CDS.296 or Glutamicibacter_sp._S15_bc15__testmultiplegenomes.RAST.CDS.929 or Glutamicibacter_sp._S15_bc15__testmultiplegenomes.RAST.CDS.795 or Glutamicibacter_sp._S15_bc15__testmultiplegenomes.RAST.CDS.703 or Glutamicibacter_sp._S15_bc15__testmultiplegenomes.RAST.CDS.3480) or Glutamicibacter_sp._S15_bc15__testmultiplegenomes.RAST.CDS.2361

4. Glutaryl CoA acceptor 2 3 oxidoreductase decarboxylating, EC 1.3.99.7
   H+ + FAD + Glutaryl-CoA mitochondria → CO2 + FADH2 + Crotonoyl-CoA  (cytosol)
   Genes: (Glutamicibacter_sp._S15_bc15__testmultiplegenomes.RAST.CDS.3480 or Glutamicibacter_sp._S15_bc15__testmultiplegenomes.RAST.CDS.795 or Glutamicibacter_sp._S15_bc15__testmultiplegenomes.RAST.CDS.703 or Glutamicibacter_sp._S15_bc15__testmultiplegenomes.RAST.CDS.297 or Glutamicibacter_sp._S15_bc15__testmultiplegenomes.RAST.CDS.787 or Glutamicibacter_sp._S15_bc15__testmultiplegenomes.RAST.CDS.296 or Glutamicibacter_sp._S15_bc15__testmultiplegenomes.RAST.CDS.929) or Glutamicibacter_sp._S15_bc15__testmultiplegenomes.RAST.CDS.1131

5. Butanoyl CoA oxygen 2 oxidoreductase, EC 1.3.3.6, 1.3.8.1, 1.3.99.-
   FADH2 + Crotonoyl-CoA → H+ + FAD + Butanoyl-CoA  (cytosol)
   Genes: (Glutamicibacter_sp._S15_bc15__testmultiplegenomes.RAST.CDS.3480 or Glutamicibacter_sp._S15_bc15__testmultiplegenomes.RAST.CDS.787 or Glutamicibacter_sp._S15_bc15__testmultiplegenomes.RAST.CDS.297 or Glutamicibacter_sp._S15_bc15__testmultiplegenomes.RAST.CDS.929 or Glutamicibacter_sp._S15_bc15__testmultiplegenomes.RAST.CDS.296 or Glutamicibacter_sp._S15_bc15__testmultiplegenomes.RAST.CDS.795 or Glutamicibacter_sp._S15_bc15__testmultiplegenomes.RAST.CDS.703) or (Glutamicibacter_sp._S15_bc15__testmultiplegenomes.RAST.CDS.2314 or Glutamicibacter_sp._S15_bc15__testmultiplegenomes.RAST.CDS.2375 or Glutamicibacter_sp._S15_bc15__testmultiplegenomes.RAST.CDS.2374 or Glutamicibacter_sp._S15_bc15__testmultiplegenomes.RAST.CDS.3544 or Glutamicibacter_sp._S15_bc15__testmultiplegenomes.RAST.CDS.3106) or Glutamicibacter_sp._S15_bc15__testmultiplegenomes.RAST.CDS.2361

6. S 3 Hydroxybutanoyl CoA hydro lyase, EC 4.2.1.-, 4.2.1.17, 4.2.1.55
   (S)-3-Hydroxybutanoyl-CoA → H2O + Crotonoyl-CoA  (cytosol)
   Genes: Glutamicibacter_sp._S15_bc15__testmultiplegenomes.RAST.CDS.2871 or Glutamicibacter_sp._S15_bc15__testmultiplegenomes.RAST.CDS.3341

7. S 3 Hydroxybutanoyl CoA 3 epimerase, EC 5.1.2.3
   (S)-3-Hydroxybutanoyl-CoA ⇌ 3hbcoa_R  (cytosol)
   Genes: Glutamicibacter_sp._S15_bc15__testmultiplegenomes.RAST.CDS.2871

8. Octanoyl CoA oxygen 2 oxidoreductase, EC 1.3.3.6, 1.3.99.-, 1.3.99.13
   H+ + FAD + Octanoyl-CoA (n-C8:0CoA) ⇌ FADH2 + Trans-Oct-2-enoyl-CoA  (cytosol)
   Genes: (Glutamicibacter_sp._S15_bc15__testmultiplegenomes.RAST.CDS.3480 or Glutamicibacter_sp._S15_bc15__testmultiplegenomes.RAST.CDS.795 or Glutamicibacter_sp._S15_bc15__testmultiplegenomes.RAST.CDS.703 or Glutamicibacter_sp._S15_bc15__testmultiplegenomes.RAST.CDS.787 or Glutamicibacter_sp._S15_bc15__testmultiplegenomes.RAST.CDS.297 or Glutamicibacter_sp._S15_bc15__testmultiplegenomes.RAST.CDS.929 or Glutamicibacter_sp._S15_bc15__testmultiplegenomes.RAST.CDS.296) or Glutamicibacter_sp._S15_bc15__testmultiplegenomes.RAST.CDS.2361

9. Lauroyl CoA acceptor 2 3 oxidoreductase, EC 1.3.3.6, 1.3.99.-, 1.3.99.13
   H+ + FAD + Dodecanoyl-CoA (n-C12:0CoA) ⇌ FADH2 + Trans-Dodec-2-enoyl-CoA  (cytosol)
   Genes: (Glutamicibacter_sp._S15_bc15__testmultiplegenomes.RAST.CDS.703 or Glutamicibacter_sp._S15_bc15__testmultiplegenomes.RAST.CDS.795 or Glutamicibacter_sp._S15_bc15__testmultiplegenomes.RAST.CDS.787 or Glutamicibacter_sp._S15_bc15__testmultiplegenomes.RAST.CDS.297 or Glutamicibacter_sp._S15_bc15__testmultiplegenomes.RAST.CDS.296 or Glutamicibacter_sp._S15_bc15__testmultiplegenomes.RAST.CDS.929 or Glutamicibacter_sp._S15_bc15__testmultiplegenomes.RAST.CDS.3480) or Glutamicibacter_sp._S15_bc15__testmultiplegenomes.RAST.CDS.2361

10. Tetradecanoyl CoA acceptor 2 3 oxidoreductase, EC 1.3.3.6, 1.3.99.-, 1.3.99.13
   H+ + FAD + Tetradecanoyl-CoA (n-C14:0CoA) ⇌ FADH2 + Trans-Tetradec-2-enoyl-CoA  (cytosol)
   Genes: (Glutamicibacter_sp._S15_bc15__testmultiplegenomes.RAST.CDS.3480 or Glutamicibacter_sp._S15_bc15__testmultiplegenomes.RAST.CDS.703 or Glutamicibacter_sp._S15_bc15__testmultiplegenomes.RAST.CDS.795 or Glutamicibacter_sp._S15_bc15__testmultiplegenomes.RAST.CDS.787 or Glutamicibacter_sp._S15_bc15__testmultiplegenomes.RAST.CDS.297 or Glutamicibacter_sp._S15_bc15__testmultiplegenomes.RAST.CDS.296 or Glutamicibacter_sp._S15_bc15__testmultiplegenomes.RAST.CDS.929) or Glutamicibacter_sp._S15_bc15__testmultiplegenomes.RAST.CDS.2361

11. Hexanoyl CoA acceptor 2 3 oxidoreductase, EC 1.3.3.6, 1.3.8.1, 1.3.99.-
   H+ + FAD + Hexanoyl-CoA (n-C6:0CoA) ⇌ FADH2 + Trans-Hex-2-enoyl-CoA  (cytosol)
   Genes: (Glutamicibacter_sp._S15_bc15__testmultiplegenomes.RAST.CDS.787 or Glutamicibacter_sp._S15_bc15__testmultiplegenomes.RAST.CDS.297 or Glutamicibacter_sp._S15_bc15__testmultiplegenomes.RAST.CDS.296 or Glutamicibacter_sp._S15_bc15__testmultiplegenomes.RAST.CDS.929 or Glutamicibacter_sp._S15_bc15__testmultiplegenomes.RAST.CDS.795 or Glutamicibacter_sp._S15_bc15__testmultiplegenomes.RAST.CDS.703 or Glutamicibacter_sp._S15_bc15__testmultiplegenomes.RAST.CDS.3480) or Glutamicibacter_sp._S15_bc15__testmultiplegenomes.RAST.CDS.2361

12. Decanoyl CoA acceptor 2 3 oxidoreductase, EC 1.3.3.6, 1.3.99.-, 1.3.99.13
   H+ + FAD + Decanoyl-CoA (n-C10:0CoA) ⇌ FADH2 + Trans-Dec-2-enoyl-CoA  (cytosol)
   Genes: (Glutamicibacter_sp._S15_bc15__testmultiplegenomes.RAST.CDS.296 or Glutamicibacter_sp._S15_bc15__testmultiplegenomes.RAST.CDS.929 or Glutamicibacter_sp._S15_bc15__testmultiplegenomes.RAST.CDS.787 or Glutamicibacter_sp._S15_bc15__testmultiplegenomes.RAST.CDS.297 or Glutamicibacter_sp._S15_bc15__testmultiplegenomes.RAST.CDS.703 or Glutamicibacter_sp._S15_bc15__testmultiplegenomes.RAST.CDS.795 or Glutamicibacter_sp._S15_bc15__testmultiplegenomes.RAST.CDS.3480) or Glutamicibacter_sp._S15_bc15__testmultiplegenomes.RAST.CDS.2361

Genes: Glutamicibacter_sp._S15_bc15__testmultiplegenomes.RAST.CDS.2751, Glutamicibacter_sp._S15_bc15__testmultiplegenomes.RAST.CDS.3104, Glutamicibacter_sp._S15_bc15__testmultiplegenomes.RAST.CDS.944, Glutamicibacter_sp._S15_bc15__testmultiplegenomes.RAST.CDS.3791, Glutamicibacter_sp._S15_bc15__testmultiplegenomes.RAST.CDS.2870, Glutamicibacter_sp._S15_bc15__testmultiplegenomes.RAST.CDS.2363, Glutamicibacter_sp._S15_bc15__testmultiplegenomes.RAST.CDS.470, Glutamicibacter_sp._S15_bc15__testmultiplegenomes.RAST.CDS.3480, Glutamicibacter_sp._S15_bc15__testmultiplegenomes.RAST.CDS.787, Glutamicibacter_sp._S15_bc15__testmultiplegenomes.RAST.CDS.297, Glutamicibacter_sp._S15_bc15__testmultiplegenomes.RAST.CDS.929, Glutamicibacter_sp._S15_bc15__testmultiplegenomes.RAST.CDS.296, Glutamicibacter_sp._S15_bc15__testmultiplegenomes.RAST.CDS.795, Glutamicibacter_sp._S15_bc15__testmultiplegenomes.RAST.CDS.703, Glutamicibacter_sp._S15_bc15__testmultiplegenomes.RAST.CDS.2314, Glutamicibacter_sp._S15_bc15__testmultiplegenomes.RAST.CDS.2375, Glutamicibacter_sp._S15_bc15__testmultiplegenomes.RAST.CDS.2374, Glutamicibacter_sp._S15_bc15__testmultiplegenomes.RAST.CDS.3544, Glutamicibacter_sp._S15_bc15__testmultiplegenomes.RAST.CDS.3106, Glutamicibacter_sp._S15_bc15__testmultiplegenomes.RAST.CDS.2361, Glutamicibacter_sp._S15_bc15__testmultiplegenomes.RAST.CDS.1133, Glutamicibacter_sp._S15_bc15__testmultiplegenomes.RAST.CDS.2871, Glutamicibacter_sp._S15_bc15__testmultiplegenomes.RAST.CDS.3340, Glutamicibacter_sp._S15_bc15__testmultiplegenomes.RAST.CDS.2637, Glutamicibacter_sp._S15_bc15__testmultiplegenomes.RAST.CDS.17, Glutamicibacter_sp._S15_bc15__testmultiplegenomes.RAST.CDS.3341, Glutamicibacter_sp._S15_bc15__testmultiplegenomes.RAST.CDS.1131

Subsystem: Fatty Acid Degradation